Transport, extracellular in an organism or community that the file does not name
Subsystem of SRR9220250.asm1 (Gibbons-Lab/2021_microbiome_course_data), a genome-scale metabolic model of an organism or community that the file does not name. It holds 44 reactions and 28 genes.
The model file names no subsystems; reactions are grouped by the subsystem or pathway that their identifiers have in BiGG, VMH, KEGG or MetaCyc, so a group may be only a fragment of its pathway.

- L Arabinitol [extracellular space] <-> L Arabinitol [cytosol]. L arabinitol transport via passive diffusion, no gene assigned.
- 4-Aminobutanoate [extracellular space] + H+ [extracellular space] -> 4-Aminobutanoate [cytosol] + H+ [cytosol]. 4 aminobutyrate reversible transport in via proton symport, encoded by k141_17_20.
- Acetaldehyde [extracellular space] <-> Acetaldehyde [cytosol]. Acetaldehyde reversible transport, spontaneous (no gene).
- N-Acetyl-D-mannosamine [extracellular space] + Phosphoenolpyruvate [cytosol] -> N-Acetyl-D-mannosamine 6-phosphate [cytosol] + Pyruvate [cytosol]. N-acetyl-D-mannosamine transport via PTS, encoded by k141_50_10.
- N-Acetylneuraminate [extracellular space] + H+ [extracellular space] -> N-Acetylneuraminate [cytosol] + H+ [cytosol]. N-acetylneuraminate proton symport, encoded by k141_1_11.
- 2-Oxoglutarate [extracellular space] + H+ [extracellular space] -> 2-Oxoglutarate [cytosol] + H+ [cytosol]. 2 oxoglutarate reversible transport via symport, encoded by k141_30_25 or k141_64_41.
- L-Alanine [extracellular space] + H+ [extracellular space] -> L-Alanine [cytosol] + H+ [cytosol]. L alanine reversible transport via proton symport, encoded by k141_62_21.
- L-Alanine [extracellular space] + Sodium [extracellular space] -> L-Alanine [cytosol] + Sodium [cytosol]. Alanine-Sodium symporter, encoded by k141_62_21 or k141_86_38 or k141_90_156.
- L-Arginine [extracellular space] + H+ [extracellular space] -> L-Arginine [cytosol] + H+ [cytosol]. L arganine reversible transport via proton symport, encoded by k141_17_20 or k141_90_156.
- L-Arginine [extracellular space] <-> L-Arginine [cytosol]. ARGtiDF, encoded by k141_86_38 or k141_90_156.
- ATP [cytosol] + 2 Calcium [cytosol] + H2O [cytosol] -> ADP [cytosol] + 2 Calcium [extracellular space] + H+ [extracellular space] + Phosphate [cytosol]. CAATPS, encoded by k141_90_42.
- CO2 [extracellular space] <-> CO2 [cytosol]. CO2 transporter via diffusion, spontaneous (no gene).
- ATP [cytosol] + Deoxyribose [extracellular space] + H2O [cytosol] -> ADP [cytosol] + Deoxyribose [cytosol] + H+ [cytosol] + Phosphate [cytosol]. Deoxyribose transport via ABC system, encoded by k141_30_1 and k141_30_4 and k141_68_12.
- Fe2+ [extracellular space] -> Fe2+ [cytosol]. Iron  II  transport, encoded by k141_16_7.
- N-Formimidoyl-L-glutamate [cytosol] <-> N-Formimidoyl-L-glutamate [extracellular space]. Transport of N-Formimidoyl-L-Glutamate, no gene assigned.
- Glycolaldehyde [extracellular space] <-> Glycolaldehyde [cytosol]. Glycoaldehydye reversible transport, no gene assigned.
- D-Glyceraldehyde [extracellular space] <-> D-Glyceraldehyde [cytosol]. Glyceraldehyde facilitated diffusion, encoded by k141_50_11.
- Glycolate [extracellular space] <-> Glycolate [cytosol]. Glycolate transport via diffusion, no gene assigned.
- Glycerol [cytosol] <-> Glycerol [extracellular space]. Glycerol transport via channel, encoded by k141_50_11.
- Glycine [extracellular space] + H+ [extracellular space] -> Glycine [cytosol] + H+ [cytosol]. Glycine reversible transport via proton symport, encoded by k141_62_17 or k141_62_21.
- Guanine [extracellular space] + H+ [extracellular space] -> Guanine [cytosol] + H+ [cytosol]. Guanine reversible transport via proton symport, encoded by k141_48_7.
- H2O [extracellular space] <-> H2O [cytosol]. H2O transport via diffusion, encoded by k141_50_11 or k141_61_36 (can also be spontaneous).
- H+ [extracellular space] + Hypoxanthine [extracellular space] -> H+ [cytosol] + Hypoxanthine [cytosol]. Hypoxanthine reversible transport via proton symport, encoded by k141_48_7.
- H+ [extracellular space] + Potassium [extracellular space] -> H+ [cytosol] + Potassium [cytosol]. Potassium reversible transport  via proton symport, encoded by k141_90_50 or k141_90_51 or (k141_90_50 and k141_90_51).
- H+ [extracellular space] + L-Lysine [extracellular space] -> H+ [cytosol] + L-Lysine [cytosol]. L lysine reversible transport via proton symport, encoded by k141_17_20.
- L-Lysine [extracellular space] <-> L-Lysine [cytosol]. LYStiDF, encoded by k141_17_20 or k141_59_3 or k141_86_38 or k141_90_156.
- ATP [cytosol] + H2O [cytosol] + Maltotetraose [extracellular space] -> ADP [cytosol] + H+ [cytosol] + Maltotetraose [cytosol] + Phosphate [cytosol]. Maltotetraose transport via ABC system (EC 3.6.3), encoded by k141_24_37.
- H+ [extracellular space] + Maltose [extracellular space] -> H+ [cytosol] + Maltose [cytosol]. Maltose transport in via proton symport, encoded by k141_1_11.
- H+ [extracellular space] + D-Mannose [extracellular space] -> H+ [cytosol] + D-Mannose [cytosol]. D mannose transport in via proton symport, encoded by k141_1_11 or k141_24_29.
- H+ [extracellular space] + Sodium [cytosol] -> H+ [cytosol] + Sodium [extracellular space]. Sodium proton antiporter  HNA is 11, encoded by k141_46_24 or k141_82_19.
- Nicotinamide [extracellular space] <-> Nicotinamide [cytosol]. Nicotinamide acid uptake, no gene assigned.
- Ammonium [extracellular space] <-> Ammonium [cytosol]. Ammonia reversible transport, encoded by k141_60_17.
- Phenylacetaldehyde [cytosol] <-> Phenylacetaldehyde [extracellular space]. Phenylacetaldehyde transport  extracellular, no gene assigned.
- Protoheme [extracellular space] <-> Protoheme [cytosol]. Heme transport, no gene assigned.
- H+ [extracellular space] + Phosphate [extracellular space] -> H+ [cytosol] + Phosphate [cytosol]. Phosphate reversible transport via symport, encoded by k141_46_63.
- H+ [extracellular space] + L-Proline [extracellular space] -> H+ [cytosol] + L-Proline [cytosol]. L proline reversible transport via proton symport, encoded by k141_19_5 or k141_30_25 or k141_62_17.
- Sodium [extracellular space] + L-Proline [extracellular space] -> Sodium [cytosol] + L-Proline [cytosol]. Na+/Proline-L symporter, encoded by k141_19_5.
- H+ [extracellular space] + Spermidine [cytosol] -> H+ [cytosol] + Spermidine [extracellular space]. Spermidine transport in via proton antiport, no gene assigned.
- H+ [extracellular space] + Sucrose [extracellular space] -> H+ [cytosol] + Sucrose [cytosol]. Sucrose transport in via proton symport, encoded by k141_1_11.
- Uracil [extracellular space] <-> Uracil [cytosol]. Uracil transport via facilated diffusion, encoded by k141_46_57.
- Urea [extracellular space] <-> Urea [cytosol]. Urea transport via facilitate diffusion, encoded by k141_50_11.
- Ornithine [extracellular space] <-> Ornithine [cytosol]. Ornithine transport via diffusion, encoded by k141_86_38 or k141_90_156.
- Ornithine [cytosol] + Putrescine [extracellular space] <-> Ornithine [extracellular space] + Putrescine [cytosol]. Putrescine/ornithine antiporter, encoded by k141_86_38.
- H+ [extracellular space] + Ornithine [extracellular space] -> H+ [cytosol] + Ornithine [cytosol]. Orntithine reversible transport in via proton symport, encoded by k141_17_20.